# Fructose and mannose metabolism - Rathayibacter toxicus 70137
KEGG pathway rtx00051
Organism: Rathayibacter toxicus 70137 (Prokaryotes > Bacteria > Actinomycetota > Rathayibacter)
Projected from a reference pathway through KEGG orthologs, so not all of it need apply to this organism.
Class: Metabolism > Carbohydrate metabolism

GDP-Man biosynthesis, Fru-6P => GDP-Man (module M01000, complete in this genome)
(1) D-Fructose 6-phosphate <=> D-Mannose 6-phosphate. D-Mannose 6-phosphate <=> D-Fructose 6-phosphate (R00772, EC 5.3.1.8). Catalysed by mannose-6-phosphate isomerase: TI83_08765.
(2) D-Mannose 6-phosphate <=> D-Mannose 1-phosphate (R01818, EC 5.4.2.8). Catalysed by phosphomannomutase: TI83_08960.
(3) D-Mannose 1-phosphate => GDP-mannose. GTP + D-Mannose 1-phosphate <=> Diphosphate + GDP-mannose (R00885, EC 2.7.7.13). Catalysed by mannose-1-phosphate guanylyltransferase: TI83_09010.

Further reactions
- GDP-mannose => GDP-4-dehydro-6-deoxy-D-mannose. GDP-mannose <=> GDP-4-dehydro-6-deoxy-D-mannose + H2O (R00888, EC 4.2.1.47). Catalysed by GDPmannose 4,6-dehydratase: TI83_08785, TI83_08790.
- D-Fructose => D-Fructose 6-phosphate. ATP + D-Fructose <=> ADP + D-Fructose 6-phosphate (R00760, EC 2.7.1.4). Catalysed by fructokinase: TI83_03480, TI83_08485.
- D-Fructose 6-phosphate => D-Fructose 1,6-bisphosphate. ATP + D-Fructose 6-phosphate <=> ADP + D-Fructose 1,6-bisphosphate (R00756, EC 2.7.1.11). Catalysed by ATP-dependent phosphofructokinase / diphosphate-dependent phosphofructokinase: TI83_02055.
- D-Fructose 1,6-bisphosphate => D-Fructose 6-phosphate. D-Fructose 1,6-bisphosphate + H2O <=> D-Fructose 6-phosphate + Orthophosphate (R00762, EC 3.1.3.11). Catalysed by fructose-1,6-bisphosphatase II: glpX (TI83_08250).
- D-Fructose 6-phosphate <=> D-Fructose 1,6-bisphosphate. Diphosphate + D-Fructose 6-phosphate <=> Orthophosphate + D-Fructose 1,6-bisphosphate (R00764, EC 2.7.1.90). Catalysed by ATP-dependent phosphofructokinase / diphosphate-dependent phosphofructokinase: TI83_02055.
- D-Fructose 1,6-bisphosphate <=> D-Glyceraldehyde 3-phosphate. D-Fructose 1,6-bisphosphate <=> Glycerone phosphate + D-Glyceraldehyde 3-phosphate (R01068, EC 4.1.2.13). Catalysed by fructose-bisphosphate aldolase, class II: TI83_08255.
- D-Glyceraldehyde 3-phosphate <=> Glycerone phosphate (R01015, EC 5.3.1.1). Catalysed by triosephosphate isomerase (TIM): TI83_06775.
- D-Fructose 1-phosphate <=> Glycerone phosphate + D-Glyceraldehyde (R02568, EC 4.1.2.13). Catalysed by fructose-bisphosphate aldolase, class II: TI83_08255.
- D-Fructose 1-phosphate => D-Fructose 1,6-bisphosphate. ATP + D-Fructose 1-phosphate <=> ADP + D-Fructose 1,6-bisphosphate (R13203, EC 2.7.1.56). Catalysed by 1-phosphofructokinase: TI83_09045.
- D-Fructose => D-Fructose 1-phosphate. Protein N(pi)-phospho-L-histidine + D-Fructose <=> Protein histidine + D-Fructose 1-phosphate (R03232, EC 2.7.1.202). Catalysed by fructose PTS system EIIA component: TI83_09050; fructose PTS system EIIBC or EIIC component: TI83_09055.
- alpha-D-Glucose <=> D-Fructose (R00878, EC 5.3.1.5). Catalysed by xylose isomerase: TI83_09525.
- D-Allose 6-phosphate <=> D-Allulose 6-phosphate (R09030, EC 5.3.1.6). Catalysed by ribose 5-phosphate isomerase B: TI83_06000.
- D-Allulose 6-phosphate <=> D-Fructose 6-phosphate (R09031, EC 5.1.3.-). Catalysed by D-allulose-6-phosphate 3-epimerase: TI83_10275.
- D-Mannitol 1-phosphate <=> D-Fructose 6-phosphate. D-Mannitol 1-phosphate + NAD+ <=> D-Fructose 6-phosphate + NADH + H+ (R00758, EC 1.1.1.17). Catalysed by mannitol-1-phosphate 5-dehydrogenase: TI83_02815.
- Mannitol => D-Mannitol 1-phosphate. Protein N(pi)-phospho-L-histidine + Mannitol <=> Protein histidine + D-Mannitol 1-phosphate (R02704, EC 2.7.1.197). Catalysed by mannitol PTS system EIIA component: TI83_02810; mannitol PTS system EIICBA or EIICB component: TI83_02805.

Modules complete in this genome
- GDP-Man biosynthesis, Fru-6P => GDP-Man (M01000)
